AGORA2 Acinetobacter radioresistens SK82: Arginine and proline metabolism
Organism: Acinetobacter radioresistens SK82
33 reactions and 57 genes.

- cis-4-Hydroxy-D-proline + O2 => 1-Pyrroline-4-hydroxy-2-carboxylate + Hydrogen peroxide + proton in the cytosol. cis-4-Hydroxy-D-proline:oxygen oxidoreductase (deaminating) (EC 1.4.3.3), encoded by WP_005018939.1.
- 1-Pyrroline-4-hydroxy-2-carboxylate + Water + proton <=> 2,5-Dioxopentanoate + Ammonium in the cytosol. 1-Pyrroline-4-hydroxy-2-carboxylate aminohydrolase (decyclizing) (EC 3.5.4.22), encoded by ACIRA0001_RS14385 or WP_005025627.1.
- 5-Deoxyadenosine + Water => 5-deoxyribose + Adenine in the cytosol. 5-deoxyadenosine nuclosidase, no gene assigned.
- N-acetyl-L-glutamate(2-) + ATP => N-acetyl-L-gamma-glutamyl phosphate(3-) + ADP in the cytosol. acetylglutamate kinase (EC 2.7.2.8), encoded by 596318.3.1309_19_1.peg.
- N(2)-acetyl-L-ornithine + Carbamoyl phosphate => N-Acetyl-L-citrulline + hydrogenphosphate in the cytosol. N-acetylornithine carbamoyltransferase (EC 2.1.3.9), encoded by ACIRA0001_RS06130 or WP_005019907.1.
- N(2)-acetyl-L-ornithine + 2-Oxoglutarate <=> 2-acetamido-5-oxopentanoate + L-glutamate in the cytosol. acetylornithine transaminase (EC 2.6.1.11), encoded by 596318.3.2253_7.peg.
- ATP + L-glutamate => ADP + L-Glutamate 5-phosphate in the cytosol. glutamate 5-kinase (EC 2.7.2.11), encoded by 596318.3.2542.peg.
- L-Glutamate 5-phosphate + proton + Nicotinamide adenine dinucleotide phosphate - reduced <=> L-Glutamate 5-semialdehyde + Nicotinamide adenine dinucleotide phosphate + hydrogenphosphate in the cytosol. Glutamate-5-semialdehyde dehydrogenase, reversible (EC 1.2.1.41), encoded by 596318.3.2903.peg.
- 2-Oxocarboxylate + Ornithine <=> L-Glutamate 5-semialdehyde + proton + L-2-Amino acid in the cytosol. L-Ornithine:2-oxo-acid aminotransferase, encoded by WP_005404480.1.
- 2-Oxoglutarate + Ornithine <=> 3,4-Dihydro-2H-Pyrrole-2-carboxylate + L-glutamate + Water + proton in the cytosol. L-ornithine:2-oxoglutarate aminotransferase, encoded by WP_005404480.1.
- 4-Aminobutanoate + L-arginine <=> 4-Guanidinobutanoate + Ornithine in the cytosol. L-Arginine:glycine amidinotransferase, encoded by ACIRA0001_RS06240 or WP_005019946.1.
- Water + N5-(L-1-Carboxyethyl)-L-ornithine + Nicotinamide adenine dinucleotide phosphate <=> proton + Nicotinamide adenine dinucleotide phosphate - reduced + Ornithine + Pyruvate in the cytosol. N5-(L-1-carboxyethyl)-L-ornithine:NADP+ oxidoreductase, encoded by ACIRA0001_RS02110.
- 2-Oxoglutarate + Ornithine => L-Glutamate 5-semialdehyde + L-glutamate in the cytosol. ornithine transaminase (EC 2.6.1.13), encoded by WP_005404480.1.
- L-arginine <=> D-arginine in the cytosol. Arginine racemase, encoded by ACIRA0001_RS07780 or ACIRA0001_RS15760.
- L-arginine + Succinyl-CoA => Coenzyme A + proton + N2-Succinyl-L-arginine in the cytosol. Arginine succinyltransferase (EC 2.3.1.109), encoded by ACIRA0001_RS11305 or WP_005019207.1.
- 2 Water + 2 proton + N2-Succinyl-L-arginine => Carbon dioxide + 2 Ammonium + N2-Succinyl-L-ornithine in the cytosol. Succinylarginine dihydrolase (EC 2.6.1.69), encoded by WP_005019210.1 or ACIRA0001_RS11295.
- 2-Oxoglutarate + N2-Succinyl-L-ornithine => L-glutamate + N2-Succinyl-L-glutamate 5-semialdehyde in the cytosol. Succinylornithine transaminase (EC 2.6.1.81), encoded by ACIRA0001_RS11310.
- Water + Nicotinamide adenine dinucleotide + N2-Succinyl-L-glutamate 5-semialdehyde => 2 proton + Nicotinamide adenine dinucleotide - reduced + N2-Succinyl-L-glutamate in the cytosol. Succinylglutamic semialdehyde dehydrogenase (EC 1.2.1.71), encoded by ACIRA0001_RS11300.
- Water + N2-Succinyl-L-glutamate => L-glutamate + Succinate in the cytosol. Succinylglutamate desuccinylase (EC 3.5.1.96), encoded by (ACIRA0001_RS11290 or WP_005019212.1) or (ACIRA0001_RS11290 or WP_005019212.1).
- creatinine + Water + proton <=> N-Methylhydantoin + Ammonium in the cytosol. Creatinine iminohydrolase, encoded by ACIRA0001_RS08815 or WP_005018269.1 or ACIRA0001_RS00285.
- 2-Oxoglutarate + erythro-4-hydroxy-L-glutamate(1-) => 4-hydroxy-2-oxoglutarate(2-) + L-glutamate in the cytosol. L-Erythro-4-Hydroxyglutamate:2-Oxoglutarate Aminotransferase (EC 2.6.1.1), encoded by WP_005019381.1 or ACIRA0001_RS05675 or ACIRA0001_RS02540 or ACIRA0001_RS05005 or ACIRA0001_RS09775 or ACIRA0001_RS13275 or ACIRA0001_RS00135.
- gamma-glutamyl-gamma-butyraldehyde + Water + Nicotinamide adenine dinucleotide phosphate <=> gamma-glutamyl-gamma aminobutyric acid + 2 proton + Nicotinamide adenine dinucleotide phosphate - reduced in the cytosol. gamma-glutamyl-gamma aminobutyric acid dehydrogenase (EC 1.2.1.-), encoded by WP_005016718.1 or ACIRA0001_RS15415.
- gamma-glutamyl-gamma-butyraldehyde + Water + Nicotinamide adenine dinucleotide <=> gamma-glutamyl-gamma aminobutyric acid + 2 proton + Nicotinamide adenine dinucleotide - reduced in the cytosol. Gamma-glutamyl-gamma aminobutyric acid dehydrogenase, NAD (EC 1.2.1.-), encoded by ACIRA0001_RS15415 or WP_005016718.1.
- S-Adenosyl-L-methionine + [Myeline basic protein] L-arginine <=> S-Adenosyl-L-homocysteine + proton + [Myeline basic protein] N(omega)-methyl-L-arginine in the cytosol. S-Adenosyl-L-methionine:[myelin-basic-protein]-arginine N-omega methyltransferase, encoded by WP_005019043.1.
- 5-Methylthioadenosine + Water => 5-Methylthio-D-ribose + Adenine in the cytosol. methylthioadenosine nucleosidase (EC 3.2.2.16), encoded by ACIRA0001_RS12860 and ACIRA0001_RS12860.
- Nicotinamide adenine dinucleotide phosphate + L-proline <=> 1-Pyrroline-5-carboxylate + 2 proton + Nicotinamide adenine dinucleotide phosphate - reduced in the cytosol. L-ProlineNADP+ 5-oxidoreductase (EC 1.5.1.2), encoded by ACIRA0001_RS13570 or WP_005016152.1.
- Nicotinamide adenine dinucleotide + L-proline => 1-Pyrroline-5-carboxylate + 2 proton + Nicotinamide adenine dinucleotide - reduced in the cytosol. L-ProlineNAD+ 5-Oxidoreductase (EC 1.5.1.2, 1.5.99.8), encoded by ACIRA0001_RS13570 or WP_005016152.1.
- Flavin adenine dinucleotide oxidized + L-proline => 1-Pyrroline-5-carboxylate + Flavin adenine dinucleotide reduced + proton in the cytosol. Proline Dehydrogenase (EC 1.5.-.-, 1.5.99.8), encoded by ACIRA0001_RS05040.
- trans-4-hydroxy-L-proline + Flavin adenine dinucleotide oxidized <=> L-1-Pyrroline-3-hydroxy-5-carboxylate + Flavin adenine dinucleotide reduced + proton in the cytosol. Proline dehydrogenase (trans-4-Hydroxy-L-proline) (EC 1.5.99.8), encoded by ACIRA0001_RS05040.
- Putrescine + Spermidine <=> trimethylenediaminium + Homospermidine in the cytosol. Spermidine:putrescine 4-aminobutyltransferase, encoded by WP_005018004.1.
- ATP + Bicarbonate + Urea => ADP + Allophanate + proton + hydrogenphosphate in the cytosol. Urea:carbon-dioxide ligase (ADP-forming), irreversible, encoded by WP_005015288.1 or WP_005015287.1 or ACIRA0001_RS02175 or WP_005015285.1.
- Allophanate + Water + 3 proton => 2 Carbon dioxide + 2 Ammonium in the cytosol. allophanate hydrolase (EC 3.5.1.54), encoded by ACIRA0001_RS02155 or WP_005015269.1.
- Water + 2 proton + Urea => Carbon dioxide + 2 Ammonium in the cytosol. urease (EC 3.5.1.5), encoded by (ACIRA0001_RS00835 and ACIRA0001_RS00830 and ACIRA0001_RS00840) or ((WP_005404452.1 or ACIRA0001_RS00820) and ACIRA0001_RS00815 and (WP_005404448.1 or ACIRA0001_RS00845) and (ureG [WP_005019668.1] or ACIRA0001_RS00810)).

Genes: ACIRA0001_RS14385, WP_005025627.1, WP_005018939.1, 596318.3.1309_19_1.peg, ACIRA0001_RS06130, WP_005019907.1, 596318.3.2253_7.peg, ACIRA0001_RS02155, WP_005015269.1, ACIRA0001_RS06240, WP_005019946.1, ACIRA0001_RS07780, ACIRA0001_RS15760, ACIRA0001_RS11305, WP_005019207.1, ACIRA0001_RS02110, ACIRA0001_RS08815, WP_005018269.1, ACIRA0001_RS00285, WP_005019381.1, ACIRA0001_RS05675, ACIRA0001_RS02540, ACIRA0001_RS05005, ACIRA0001_RS09775, ACIRA0001_RS13275, ACIRA0001_RS00135, 596318.3.2903.peg, WP_005016718.1, ACIRA0001_RS15415, 596318.3.2542.peg, WP_005019043.1, ACIRA0001_RS12860, WP_005404480.1, ACIRA0001_RS13570, WP_005016152.1, ACIRA0001_RS05040, WP_005018004.1, WP_005019210.1, ACIRA0001_RS11295, ACIRA0001_RS11290, WP_005019212.1, ACIRA0001_RS11300, ACIRA0001_RS11310, WP_005015288.1, WP_005015287.1, ACIRA0001_RS02175, WP_005015285.1, ACIRA0001_RS00835, ACIRA0001_RS00830, ACIRA0001_RS00840, WP_005404452.1, ACIRA0001_RS00820, ACIRA0001_RS00815, WP_005404448.1, ACIRA0001_RS00845, ureG, ACIRA0001_RS00810